One subsystem of Path2Models BMID000000142821, a genome-scale metabolic model of Chlamydia trachomatis L2b/Ams2: 13 reactions and 6 genes.
The model assigns no subsystems; reactions are grouped by the KEGG pathway of their KEGG reaction, so a group may be only a fragment of its pathway. Arrows are two-way because the pipeline did not curate directions.

reaction | equation | compartment | EC | gene rule | PMID
dihydrofolate:NAD+ oxidoreductase | H(+) + NADH(2-) + folate <-> dihydrofolate(2-) + NAD(+) | intracellular | 1.5.1.3 | L2BAMS2_00642 | -
5,6,7,8-tetrahydrofolate:NAD+ oxidoreductase | H(+) + NADH(2-) + dihydrofolate(2-) <-> (6S)-5,6,7,8-tetrahydrofolate + NAD(+) | intracellular | 1.5.1.3 | L2BAMS2_00642 | -
5,6,7,8-tetrahydrofolate:NAD+ oxidoreductase | 2 H(+) + 2 NADH(2-) + folate <-> (6S)-5,6,7,8-tetrahydrofolate + 2 NAD(+) | intracellular | 1.5.1.3 | L2BAMS2_00642 | -
5,6,7,8-tetrahydrofolate:NADP+ oxidoreductase | H(+) + dihydrofolate(2-) + NADPH <-> NADP(+) + (6S)-5,6,7,8-tetrahydrofolate | intracellular | 1.5.1.3 | L2BAMS2_00642 or MetaCyc_GJU4_645_MONOMER | -
dihydrofolate:NADP+ oxidoreductase | H(+) + NADPH + folate <-> dihydrofolate(2-) + NADP(+) | intracellular | 1.5.1.3 | L2BAMS2_00642 | -
7,8-dihydropteroate:L-glutamate ligase (ADP-forming) | H(+) + dihydrofolate(2-) + ADP + phosphate <-> ATP + L-glutamate + 7,8-dihydropteroate | intracellular | 6.3.2.12, 6.3.2.17 | - | -
2-amino-4-hydroxy-6-hydroxymethyl-7,8-dihydropteridine-diphosphate:4-aminobenzoate 2-amino-4-hydroxydihydropteridine-6-methenyltransferase | 2-Amino-4-hydroxy-6-hydroxymethyl-7,8-dihydropteridine diphosphate + 4-aminobenzoate <-> diphosphate(3-) + 7,8-dihydropteroate | intracellular | 2.5.1.15 | L2BAMS2_00643 | -
2-amino-4-hydroxy-6-hydroxymethyl-7,8-dihydropteridine:4-aminobenzoate 2-amino-4-hydroxydihydropteridine-6-methenyltransferase | H2O + 7,8-dihydropteroate <-> 4-aminobenzoate + 2-amino-6-(hydroxymethyl)-7,8-dihydropteridin-4-ol | intracellular | 2.5.1.15 | L2BAMS2_00643 | -
ATP:2-amino-4-hydroxy-6-hydroxymethyl-7,8-dihydropteridine 6'-pyrophosphotransferase | H(+) + 2-Amino-4-hydroxy-6-hydroxymethyl-7,8-dihydropteridine diphosphate + AMP <-> ATP + 2-amino-6-(hydroxymethyl)-7,8-dihydropteridin-4-ol | intracellular | 2.7.6.3 | L2BAMS2_00643 or MetaCyc_GJU4_646_MONOMER | -
2-amino-4-hydroxy-6-(D-erythro-1,2,3-trihydroxypropyl)-7,8-dihydropteridine glycolaldehyde-lyase | 7,8-dihydroneopterin <-> glycolaldehyde + 2-amino-6-(hydroxymethyl)-7,8-dihydropteridin-4-ol | intracellular | 4.1.2.25 | L2BAMS2_00644 or MetaCyc_GJU4_647_MONOMER | -
R04638 | H2O + 7,8-dihydroneopterin 3'-triphosphate(4-) <-> H(+) + diphosphate(3-) + 7,8-dihydroneopterin 3'-phosphate(2-) | intracellular | 3.6.1.-, 3.6.1.n4 | - | -
R04621 | phosphate + 7,8-dihydroneopterin <-> 7,8-dihydroneopterin 3'-phosphate(2-) + H2O | intracellular | 3.6.1.- | - | -
5,6,7,8-tetrahydrofolate:NADP+ oxidoreductase | 2 H(+) + 2 NADPH + folate <-> 2 NADP(+) + (6S)-5,6,7,8-tetrahydrofolate | intracellular | 1.5.1.3 | L2BAMS2_00642 | -

Subsystem: Folate biosynthesis